A KEGG organism pathway
Organism: Cobetia sp. 4B (Prokaryotes > Bacteria > other Gammaproteobacteria > Cobetia)
Genes are placed on KEGG's reference pathway by orthology. The organism may not use every step.

## Interactions and regulation (reference wiring, genes placed by orthology)
  Key: -> activation, -| inhibition, => induced expression, =| repressed expression, --- binding, -+- dissociation, ..> indirect effect, -/- lost interaction, ... state change.
  cheA -> cheY; H2O77_09410 [cheB] (phosphorylation)
  H2O77_09410 [cheB] -> H2O77_00310 [mcp] group (H2O77_00310 [mcp], H2O77_07250 [mcp], H2O77_08300 [mcp], H2O77_08305 [mcp]); H2O77_09420 [aer] (demethylation, inhibition)
  H2O77_09420 [aer] -> the complex of H2O77_09425 [cheW] + cheA
  H2O77_00310 [mcp] group -> the complex of H2O77_09425 [cheW] + cheA
  cheY ..> the complex of fliN + fliM + fliG
  the complex of fliN + fliM + fliG ..> the complex of motA + motB
  H2O77_09415 [cheR] -> H2O77_00310 [mcp] group; H2O77_09420 [aer] (methylation, inhibition)
  cheZ -| cheY (dephosphorylation)
  fliN -| cheY (dephosphorylation)
  D-Ribose -> rbsB

## Genes
  H2O77_00310: HAMP domain-containing protein [K03406]
  H2O77_07250: PAS domain-containing methyl-accepting chemotaxis protein [K03406]
  H2O77_08300: Cache 3/Cache 2 fusion domain-containing protein [K03406]
  H2O77_08305: Cache 3/Cache 2 fusion domain-containing protein [K03406]
  H2O77_09420: PAS domain-containing protein [K03776]
  rbsB (H2O77_09490): ribose ABC transporter substrate-binding protein RbsB [K10439]
  cheA (H2O77_09430): chemotaxis protein CheA [K03407; EC 2.7.13.3]
  H2O77_09425: chemotaxis protein CheW [K03408]
  cheY (H2O77_09405): chemotaxis response regulator CheY [K03413]
  cheZ (H2O77_09400): protein phosphatase CheZ [K03414]
  H2O77_09410: chemotaxis response regulator protein-glutamate methylesterase [K03412; EC 3.1.1.61, 3.5.1.44]
  H2O77_09415: chemotaxis protein CheR [K00575; EC 2.1.1.80]
  fliG (H2O77_09255): flagellar motor switch protein FliG [K02410]
  fliM (H2O77_09285): flagellar motor switch protein FliM [K02416]
  fliN (H2O77_09290): flagellar motor switch protein FliN [K02417]
  motA (H2O77_09440): flagellar motor stator protein MotA [K02556]
  motB (H2O77_09435): flagellar motor protein MotB [K02557]

This pathway is Bacterial chemotaxis - Cobetia sp. 4B.
KEGG pathway cobb02030
Class: Cellular Processes > Cell motility
